Atrazine degradation - Pseudomonas aeruginosa UCBPP-PA14
KEGG pathway pau00791
Organism: Pseudomonas aeruginosa UCBPP-PA14 (Prokaryotes > Bacteria > other Gammaproteobacteria > Pseudomonas)
The steps and any description are KEGG's general ones. This genome's genes are matched to them by orthology.
Class: Metabolism > Xenobiotics biodegradation and metabolism

[Reactions]
- Urea => CO2. Urea + H2O <=> CO2 + 2 Ammonia (R00131, EC 3.5.1.5). Catalysed by urease subunit alpha: ureC (PA14_64390); urease subunit beta: ureB (PA14_64370); urease subunit gamma: ureA (PA14_64350).
- Urea => Urea-1-carboxylate. ATP + Urea + HCO3- <=> ADP + Orthophosphate + Urea-1-carboxylate (R00774, EC 6.3.4.6). Catalysed by urea/guanidine carboxylase: PA14_06460.
- Urea => HCO3-. Urea + 2 H2O <=> HCO3- + 2 Ammonia (R13420, EC 3.5.1.5). Catalysed by urease subunit alpha: ureC; urease subunit beta: ureB; urease subunit gamma: ureA.
- ATP + Guanidine + HCO3- <=> ADP + Orthophosphate + Carboxyguanidine (R13626, EC 6.3.4.26). Catalysed by urea/guanidine carboxylase: PA14_06460.
